Transport, Outer Membrane in Shuttleworthia satelles DSM 14600
Subsystem of EMBL GEMs Shuttleworthia satelles DSM 14600, a genome-scale metabolic model of Shuttleworthia satelles DSM 14600. It holds 3 reactions.
The model file names no subsystems; reactions are grouped by the subsystem or pathway that their identifiers have in BiGG, VMH, KEGG or MetaCyc, so a group may be only a fragment of its pathway.

reaction | equation | compartment | EC | gene rule | PMID
Fe-enterobactin transport via ton system (extracellular) | Fe-enterobactin [extracellular space] + H+ [periplasm] => H+ [cytosol] + Fe-enterobactin [periplasm] | several | - | - | -
4-hydroxyphenylacetate transport via diffusion (extracellular to periplasm) | 4-Hydroxyphenylacetate [extracellular space] <=> 4-Hydroxyphenylacetate [periplasm] | several | - | - | -
Salmochelin S4 Fe III transport via ton system extracellular | H+ [periplasm] + Salmochelin-S4-Fe-III [extracellular space] => H+ [cytosol] + Salmochelin-S4-Fe-III [periplasm] | several | - | - | -